One subsystem of AGORA2 Escherichia coli 3 4870, a genome-scale metabolic model of Escherichia coli 3 4870, version 2.01: 4 reactions and 8 genes.

- Geranyl diphosphate + H2O <=> (3R)-Linalool + Diphosphate in the cytosol. geranyl-diphosphate diphosphate-lyase [(3R)-linalool-forming], encoded by WP_000424181.1 or BC29_RS18820.
- H2O + NAD+ + trans-Citral <=> Geranic acid + 2 H+ + NADH in the cytosol. geranial:NAD+ oxidoreductase, encoded by WP_000799956.1 or BC29_RS04830.
- 3-Hydroxy-5-methylhex-4-enoyl-CoA + NAD+ <=> 5-Methyl-3-oxo-4-hexenoyl-CoA + H+ + NADH in the cytosol. 3-hydroxy-5-methylhex-4-enoyl-CoA:NAD+ oxidoreductase, encoded by BC29_RS09670 or BC29_RS02375.
- 3-Hydroxy-3-(4-methylpent-3-en-1-yl)glutaryl-CoA <=> 7-Methyl-3-oxo-6-octenoyl-CoA + Acetate in the cytosol. 3-hydroxy-3-(4-methylpent-3-en-1-yl)glutaryl-CoA acetate-lyase, encoded by BC29_RS05710 or WP_000224714.1.

Genes: WP_000424181.1, BC29_RS18820, WP_000799956.1, BC29_RS04830, BC29_RS09670, BC29_RS02375, BC29_RS05710, WP_000224714.1

Subsystem: Geraniol degradation